Path2Models BMID000000141977: Terpenoid backbone biosynthesis
Organism: Xylella fastidiosa (strain 9a5c)
14 reactions and 10 genes.
The model assigns no subsystems; reactions are grouped by the KEGG pathway of their KEGG reaction, so a group may be only a fragment of its pathway. Arrows are two-way because the pipeline did not curate directions.

- H(+) + pyruvate + D-glyceraldehyde 3-phosphate ⇌ CO(2) + 1-deoxy-D-xylulose 5-phosphate(2-) in the intracellular. 1-Deoxy-D-xylulose-5-phosphate pyruvate-lyase (carboxylating) (EC 2.2.1.7), encoded by XF2249.
- H(+) + NADPH + 1-deoxy-D-xylulose 5-phosphate(2-) ⇌ 2-C-methyl-D-erythritol 4-phosphate(2-) + NADP(+) in the intracellular. 1-Deoxy-D-xylulose-5-phosphate isomeroreductase (EC 1.1.1.267), encoded by XF1048.
- H(+) + diphosphate(3-) + 4-CDP-2-C-methyl-D-erythritol(2-) ⇌ H(+) + 2-C-methyl-D-erythritol 4-phosphate(2-) + CTP(3-) in the intracellular. CTP: 2-C-Methyl-D-erythritol 4-phosphate cytidylyltransferase (EC 2.7.7.60), encoded by XF1293.
- Dimethylallyl diphosphate + H2O + NADP(+) ⇌ H(+) + NADPH + 1-hydroxy-2-methyl-2-(E)-butenyl 4-diphosphate in the intracellular. dimethyallyl diphosphate:NADP+ oxidoreductase (EC 1.17.1.2), encoded by XF2416.
- H(+) + 2-C-methyl-D-erythritol 2,4-cyclic diphosphate(2-) + 2 reduced ferredoxin ⇌ 2 oxidized ferredoxin + H2O + 1-hydroxy-2-methyl-2-(E)-butenyl 4-diphosphate in the intracellular. (E)-4-hydroxy-3-methylbut-2-en-1-yl-diphosphate:oxidized ferredoxin oxidoreductase (hydrating) (EC 1.17.7.1), encoded by XF2575.
- Dimethylallyl diphosphate + H2O + NAD(+) ⇌ H(+) + NADH(2-) + 1-hydroxy-2-methyl-2-(E)-butenyl 4-diphosphate in the intracellular. R08210 (EC 1.17.1.2), encoded by XF2416.
- H2O + NADP(+) + Isopentenyl diphosphate ⇌ H(+) + NADPH + 1-hydroxy-2-methyl-2-(E)-butenyl 4-diphosphate in the intracellular. isopentenyl-diphosphate:NAD(P)+ oxidoreductase (EC 1.17.1.2), encoded by XF2416.
- H2O + NAD(+) + Isopentenyl diphosphate ⇌ H(+) + NADH(2-) + 1-hydroxy-2-methyl-2-(E)-butenyl 4-diphosphate in the intracellular. isopentenyl-diphosphate:NAD+ oxidoreductase (EC 1.17.1.2), encoded by XF2416.
- H(+) + 4-CDP-2-C-methyl-D-erythritol 2-phosphate + ADP ⇌ 4-CDP-2-C-methyl-D-erythritol(2-) + ATP in the intracellular. ATP:4-(Cytidine 5'-diphospho)-2-C-methyl-D-erythritol 2-phosphotransferase (EC 2.7.1.148), encoded by XF2645.
- 4-CDP-2-C-methyl-D-erythritol 2-phosphate ⇌ 2-C-methyl-D-erythritol 2,4-cyclic diphosphate(2-) + CMP in the intracellular. 2-Phospho-4-(cytidine 5'-diphospho)-2-C-methyl-D-erythritol CMP-lyase (cyclizing) (EC 4.6.1.12), encoded by XF1294.
- Dimethylallyl diphosphate + Isopentenyl diphosphate ⇌ Geranyl diphosphate + diphosphate(3-) in the intracellular. GPPSYN-RXN (EC 2.5.1.1, 2.5.1.10, 2.5.1.29), encoded by XF0661.
- Geranyl diphosphate + Isopentenyl diphosphate ⇌ diphosphate(3-) + Farnesyl diphosphate in the intracellular. Geranyl-diphosphate:isopentenyl-diphosphate geranyltrans-transferase (EC 2.5.1.1, 2.5.1.10, 2.5.1.29), encoded by XF0661.
- Farnesyl diphosphate + 8 Isopentenyl diphosphate ⇌ 8 diphosphate(3-) + Undecaprenyl diphosphate in the intracellular. (2E,6E)-farnesyl-diphosphate:isopentenyl-diphosphate cistransferase (adding 8 isopentenyl units) (EC 2.5.1.31), encoded by XF1050.
- Farnesyl diphosphate + 5 Isopentenyl diphosphate ⇌ 5 diphosphate(3-) + all-trans-Octaprenyl diphosphate in the intracellular. (2E,6E)-farnesyl-diphosphate:isopentenyl-diphosphate farnesyltranstransferase (adding 5 isopentenyl units) (EC 2.5.1.90), encoded by XF1391.

Genes: XF2249, XF1048, XF1293, XF2645, XF1294, XF2575, XF2416, XF0661, XF1050, XF1391